Cell wall biosynthesis in Escherichia coli O157 H7 str LSU 61
Subsystem of AGORA2 Escherichia coli O157 H7 str LSU 61, a genome-scale metabolic model of Escherichia coli O157 H7 str LSU 61, version 2.01. It holds 36 reactions and 22 genes.

1. Ethanolamine ammonia-lyase (ETHAAL), EC 4.3.1.7
   Ethanolamine → Acetaldehyde + Ammonium  (cytosol)
   Genes: ECOSU61_RS18000 or ECOSU61_RS18005

2. glucosamine-1-phosphate N-acetyltransferase (G1PACT), EC 2.3.1.157
   Acetyl-CoA + D-Glucosamine 1-phosphate → N-Acetyl-D-glucosamine 1-phosphate + CoA + H+  (cytosol)
   Genes: 926032.3.2616_5_4.peg

3. glutamine synthetase (uaaAgld) (GLNSP1), EC 6.3.1.2
   ATP + Ammonium + Undecaprenyl-diphospho-N-acetylmuramoyl-(N-acetylglucosamine)-L-alanyl-D-glutamyl-L-lysyl-D-alanyl-D-alanine → ADP + H+ + phosphate + Undecaprenyl-diphospho-N-acetylmuramoyl-(N-acetylglucosamine)-L-alanyl-D-glutaminyl-L-lysyl-D-alanyl-D-alanine  (cytosol)
   Genes: ECOSU61_RS10420

4. 3-hydroxybutyryl-CoA dehydrogenase (HBCD), EC 1.1.1.157
   3-hydroxyadipyl-CoA + NAD+ → 2 H+ + NADH + 3-Oxoadipyl-CoA  (cytosol)

5. Hexadecanoyl(palmitoyl)-glycerol-3-phosphate O-acyltransferase (HDG3PACT)
   Glycerol 3-phosphate + fa6coa,Iso-C16:0 CoA Isohexadecanoyl-CoA ⇌ 1-hexadecanoyl-sn-glycerol 3-phosphate + CoA  (cytosol)
   Genes: ECOSU61_RS09465 or (ECOSU61_RS02655 and ECOSU61_RS14655)

6. phosphoglucosamine mutase (PGAMT), EC 5.4.2.10
   D-Glucosamine 1-phosphate ⇌ D-Glucosamine 6-phosphate  (cytosol)
   Genes: 926032.3.1986_3.peg

7. Stearoyl-glycerol-3-phosphate O-acyltransferase (SGAT)
   Glycerol 3-phosphate + Stearoyl-CoA (n-C18:0CoA) → 1-octadecanoyl-sn-glycerol 3-phosphate + CoA  (cytosol)
   Genes: ECOSU61_RS09465 or (ECOSU61_RS02655 and ECOSU61_RS14655)

8. Tetradecanoyl-CoA(myristoyl)-glycerol-3-phosphate O-acyltransferase (TDG3PACT)
   Glycerol 3-phosphate + Tetradecanoyl-CoA (n-C14:0CoA) ⇌ 1-tetradecanoyl-sn-glycerol 3-phosphate + CoA  (cytosol)
   Genes: ECOSU61_RS09465 or (ECOSU61_RS02655 and ECOSU61_RS14655)

9. dTDP-4-amino-4,6-dideoxy-D-glucose transaminase (TDPAGTA), EC 2.6.1.59
   dTDP-4-dehydro-6-deoxy-alpha-D-glucose(2-) + L-glutamate → 2-Oxoglutarate + dTDP-4-amino-4,6-dideoxy-D-galactose  (cytosol)
   Genes: ECOSU61_RS10815

10. dTDP-4-amino-4,6-dideoxy-D-glucose acetyltransferase (TDPADGAT), EC 2.3.1.210
   Acetyl-CoA + dTDP-4-amino-4,6-dideoxy-D-galactose → CoA + dTDP-4-acetamido-4,6-dideoxy-D-galactose + H+  (cytosol)
   Genes: ECOSU61_RS10820

11. DTDP-4-Dehydrorhamnose 3, 5-Epimerase (TDPDRE), EC 5.1.3.13
   dTDP-4-dehydro-6-deoxy-alpha-D-glucose(2-) → dTDP-4-dehydro-6-deoxy-L-mannose(2-)  (cytosol)

12. myristoyl-lipoteichoic acid synthesis (n=24), linked, N-acetylglucosamine substituted (TECA5S140), EC 2.7.8.-
   Myristoyllipoteichoic acid (n=24), linked, unsubstituted + 24 UDP-N-acetyl-alpha-D-glucosamine(2-) ⇌ 24 H+ + Myristoyllipoteichoic acid (n=24), linked, N-acetyl-D-glucosamine + 24 UDP  (cytosol)
   Genes: ECOSU61_RS10850

13. palmitoyl-lipoteichoic acid synthesis (n=24), linked, N-acetylglucosamine substituted (TECA5S160), EC 2.7.8.-
   Palmitoyllipoteichoic acid (n=24), linked, unsubstituted + 24 UDP-N-acetyl-alpha-D-glucosamine(2-) ⇌ 24 H+ + Palmitoyllipoteichoic acid (n=24), linked, N-acetyl-D-glucosamine + 24 UDP  (cytosol)
   Genes: ECOSU61_RS10850

14. stearoyl-lipoteichoic acid synthesis (n=24), linked, N-acetylglucosamine substituted (TECA5S180), EC 2.7.8.-
   Stearoyllipoteichoic acid (n=24), linked, unsubstituted + 24 UDP-N-acetyl-alpha-D-glucosamine(2-) ⇌ 24 H+ + Stearoyllipoteichoic acid (n=24), linked, N-acetyl-D-glucosamine + 24 UDP  (cytosol)
   Genes: ECOSU61_RS10850

15. anteisopentadecanoyl-lipoteichoic acid synthesis (n=24), linked, N-acetylglucosamine substituted (TECA5SAI15), EC 2.7.8.-
   Anteisopentadecanoyllipoteichoic acid (n=24), linked, unsubstituted + 24 UDP-N-acetyl-alpha-D-glucosamine(2-) ⇌ Anteisopentadecanoyllipoteichoic acid (n=24), linked, N-acetyl-D-glucosamine + 24 H+ + 24 UDP  (cytosol)
   Genes: ECOSU61_RS10850

16. anteisoheptadecanoyl-lipoteichoic acid synthesis (n=24), linked, N-acetylglucosamine substituted (TECA5SAI17), EC 2.7.8.-
   Anteisoheptadecanoyllipoteichoic acid (n=24), linked, unsubstituted + 24 UDP-N-acetyl-alpha-D-glucosamine(2-) ⇌ Anteisoheptadecanoyllipoteichoic acid (n=24), linked, N-acetyl-D-glucosamine + 24 H+ + 24 UDP  (cytosol)
   Genes: ECOSU61_RS10850

17. isotetradecanoyl-lipoteichoic acid synthesis (n=24), linked, N-acetylglucosamine substituted (TECA5SI14), EC 2.7.8.-
   Isotetradecanoyllipoteichoic acid (n=24), linked, unsubstituted + 24 UDP-N-acetyl-alpha-D-glucosamine(2-) ⇌ 24 H+ + Isotetradecanoyllipoteichoic acid (n=24), linked, N-acetyl-D-glucosamine + 24 UDP  (cytosol)
   Genes: ECOSU61_RS10850

18. isopentadecanoyl-lipoteichoic acid synthesis (n=24), linked, N-acetylglucosamine substituted (TECA5SI15), EC 2.7.8.-
   Isopentadecanoyllipoteichoic acid (n=24), linked, unsubstituted + 24 UDP-N-acetyl-alpha-D-glucosamine(2-) ⇌ 24 H+ + Isopentadecanoyllipoteichoic acid (n=24), linked, N-acetyl-D-glucosamine + 24 UDP  (cytosol)
   Genes: ECOSU61_RS10850

19. isohexadecanoyl-lipoteichoic acid synthesis (n=24), linked, N-acetylglucosamine substituted (TECA5SI16), EC 2.7.8.-
   Isohexadecanoyllipoteichoic acid (n=24), linked, unsubstituted + 24 UDP-N-acetyl-alpha-D-glucosamine(2-) ⇌ 24 H+ + Isohexadecanoyllipoteichoic acid (n=24), linked, N-acetyl-D-glucosamine + 24 UDP  (cytosol)
   Genes: ECOSU61_RS10850

20. isoheptadecanoyl-lipoteichoic acid synthesis (n=24), linked, N-acetylglucosamine substituted (TECA5SI17), EC 2.7.8.-
   Isoheptadecanoyllipoteichoic acid (n=24), linked, unsubstituted + 24 UDP-N-acetyl-alpha-D-glucosamine(2-) ⇌ 24 H+ + Isoheptadecanoyllipoteichoic acid (n=24), linked, N-acetyl-D-glucosamine + 24 UDP  (cytosol)
   Genes: ECOSU61_RS10850

21. UDP-N-acetylenolpyruvoylglucosamine reductase (UAPGR), EC 1.1.1.158
   H+ + NADPH + UDP-N-acetyl-3-O-(1-carboxyvinyl)-D-glucosamine → NADP+ + UDP-N-acetylmuramate  (cytosol)
   Genes: ECOSU61_RS09860

22. UDP-N-acetylmuramoyl-L-alanine synthetase (UAMAS), EC 6.3.2.8
   L-alanine + ATP + UDP-N-acetylmuramate → ADP + H+ + phosphate + UDP-N-acetylmuramoyl-L-alanine  (cytosol)
   Genes: ECOSU61_RS23100

23. UDP-N-acetylmuramoyl-L-alanyl-D-glutamate synthetase (UAMAGS), EC 6.3.2.9
   ATP + D-Glutamate + UDP-N-acetylmuramoyl-L-alanine → ADP + H+ + phosphate + UDP-N-acetylmuramoyl-L-alanyl-D-glutamate  (cytosol)
   Genes: ECOSU61_RS23115

24. UDP-N-acetylmuramoyl-L-alanyl-D-glutamyl-meso-2,6-diaminopimelate synthetase (UAAGDS), EC 6.3.2.13
   meso-2,6-Diaminoheptanedioate + ATP + UDP-N-acetylmuramoyl-L-alanyl-D-glutamate → ADP + H+ + phosphate + UDP-N-acetylmuramoyl-L-alanyl-D-gamma-glutamyl-meso-2,6-diaminopimelate  (cytosol)
   Genes: ECOSU61_RS23130

25. UDP-N-acetylmuramoyl-L-alanyl-D-glutamyl-meso-2,6-diaminopimeloyl-D-alanyl-D-alanine synthetase (UGMDDS), EC 6.3.2.15
   D-Alanyl-D-alanine + ATP + UDP-N-acetylmuramoyl-L-alanyl-D-gamma-glutamyl-meso-2,6-diaminopimelate → ADP + H+ + phosphate + UDP-N-acetylmuramoyl-L-alanyl-D-glutamyl-meso-2,6-diaminopimeloyl-D-alanyl-D-alanine  (cytosol)

26. phospho-N-acetylmuramoyl-pentapeptide-transferase (meso-2,6-diaminopimelate) (PAPPT3), EC 2.7.8.13
   Undecaprenyl phosphate + UDP-N-acetylmuramoyl-L-alanyl-D-glutamyl-meso-2,6-diaminopimeloyl-D-alanyl-D-alanine → Undecaprenyl-diphospho-N-acetylmuramoyl-L-alanyl-D-glutamyl-meso-2,6-diaminopimeloyl-D-alanyl-D-alanine + UMP  (cytosol)
   Genes: ECOSU61_RS23120

27. UDP-N-acetylglucosamine-N-acetylmuramyl-(pentapeptide)pyrophosphoryl-undecaprenol N-acetylglucosamine transferase (UAGPT3), EC 2.4.1.227
   UDP-N-acetyl-alpha-D-glucosamine(2-) + Undecaprenyl-diphospho-N-acetylmuramoyl-L-alanyl-D-glutamyl-meso-2,6-diaminopimeloyl-D-alanyl-D-alanine → H+ + Undecaprenyl-diphospho-N-acetylmuramoyl-(N-acetylglucosamine)-L-ala-D-glu-meso-2,6-diaminopimeloyl-D-ala-D-ala + UDP  (cytosol)
   Genes: ECOSU61_RS23105

28. glutamine synthetase (uaagmda) (GLNSP3), EC 6.3.1.2
   ATP + Ammonium + Undecaprenyl-diphospho-N-acetylmuramoyl-(N-acetylglucosamine)-L-ala-D-glu-meso-2,6-diaminopimeloyl-D-ala-D-ala → ADP + H+ + phosphate + Undecaprenyl-diphospho-N-acetylmuramoyl-(N-acetylglucosamine)-L-alanyl-D-glutaminyl-meso-2,6-diaminopimeloyl-D-alanyl-D-alanine  (cytosol)
   Genes: ECOSU61_RS10420

29. Peptidoglycan subunit synthesis (PEPGLY)
   Peptidoglycan polymer (n-1 subunits) + H+ + Undecaprenyl-diphospho-N-acetylmuramoyl-(N-acetylglucosamine)-L-ala-D-glu-meso-2,6-diaminopimeloyl-D-ala-D-ala → Peptidoglycan polymer (n subunits) + CO2 + Undecaprenyl diphosphate  (cytosol)
   Genes: ECOSU61_RS22820 or ECOSU61_RS13160

30. undecaprenyl-diphosphatase (UDCPDP), EC 3.6.1.27
   H2O + Undecaprenyl diphosphate → H+ + phosphate + Undecaprenyl phosphate  (cytosol)
   Genes: ECOSU61_RS14665

31. UDP-N-acetylglucosamine:undecaprenylphosphate N-acetylglucosamine -1-phosphate transferase (ACGAMT), EC 2.7.8.33
   UDP-N-acetyl-alpha-D-glucosamine(2-) + Undecaprenyl phosphate → UMP + Undecaprenyl diphospho N-acetyl-glucosamine  (cytosol)
   Genes: ECOSU61_RS10850

32. phospho-N-acetylmuramoyl-pentapeptide-transferase (gamma-glutamate) (PAPPT2), EC 2.7.8.13
   UDP-N-acetylmuramoyl-L-alanyl-gamma-D-glutamyl-L-lysyl-D-alanyl-D-alanine + Undecaprenyl phosphate → Undecaprenyl-diphospho-N-acetylmuramoyl-L-alanyl-gamma-D-glutamyl-L-lysyl-D-alanyl-D-alanine + UMP  (cytosol)
   Genes: ECOSU61_RS23120

33. UDP-N-acetylglucosamine-N-acetylmuramyl-(pentapeptide)pyrophosphoryl-undecaprenol N-acetylglucosamine transferase (UAGPT2), EC 2.4.1.227
   Undecaprenyl-diphospho-N-acetylmuramoyl-L-alanyl-gamma-D-glutamyl-L-lysyl-D-alanyl-D-alanine + UDP-N-acetyl-alpha-D-glucosamine(2-) → H+ + Undecaprenyl-diphospho-N-acetylmuramoyl-(N-acetylglucosamine)-L-alanyl-gamma-D-glutamyl-L-lysyl-D-alanyl-D-alanine + UDP  (cytosol)
   Genes: ECOSU61_RS23105

34. glutamine synthetase (uaaGgla) (GLNSP2), EC 6.3.1.2
   ATP + Ammonium + Undecaprenyl-diphospho-N-acetylmuramoyl-(N-acetylglucosamine)-L-alanyl-gamma-D-glutamyl-L-lysyl-D-alanyl-D-alanine → ADP + H+ + phosphate + Undecaprenyl-diphospho-N-acetylmuramoyl-(N-acetylglucosamine)-L-alanyl-D-isoglutaminyl-L-lysyl-D-alanyl-D-alanine  (cytosol)
   Genes: ECOSU61_RS10420

35. Undecaprenyl diphosphate synthase (UDCPDPS), EC 2.5.1.31
   Farnesyl diphosphate + 8 Isopentenyl diphosphate → 8 Diphosphate + Undecaprenyl diphosphate  (cytosol)
   Genes: ECOSU61_RS22705

36. URFGTT, EC 2.1.1.-
   2-Octaprenyl-6-methoxy-1,4-benzoquinone + S-Adenosyl-L-methionine → 2-Octaprenyl-3-methyl-6-methoxy-1,4-benzoquinone + S-Adenosyl-L-homocysteine + H+  (cytosol)
   Genes: 926032.3.2710_13.peg